EMBL GEMs Eggerthia catenaformis OT 569 DSM 20559: genome-scale metabolic model of Eggerthia catenaformis OT 569 DSM 20559
Built automatically with CarveMe from the RefSeq genome (Machado et al. 2018, PMID 30192979).

The model has 942 reactions, 742 metabolites and 374 genes. Metabolites by compartment: cytosol 571, extracellular space 117, periplasm 54.
The model file names no subsystems; reactions are grouped by the subsystem or pathway that their identifiers have in BiGG, VMH, KEGG or MetaCyc, so a group may be only a fragment of its pathway.

Subsystems (reactions, genes):
- Exchange and demand reactions: 119, 0
- Cell Envelope Biosynthesis: 97, 28
- Nucleotide Salvage Pathway: 73, 32
- Transport: 61, 36
- Cofactor and Prosthetic Group Biosynthesis: 60, 40
- Alternate Carbon Metabolism: 58, 49
- Glycerophospholipid metabolism: 50, 9
- Membrane Lipid Metabolism: 38, 9
- Transport, Inner Membrane: 35, 17
- Transport, extracellular: 23, 7
- Purine and Pyrimidine Biosynthesis: 19, 20
- Inorganic Ion Transport and Metabolism: 19, 7
- Transport, Outer Membrane Porin: 18, 1
- Glycolysis / Gluconeogenesis: 17, 25
- Arginine and proline metabolism: 15, 10
- Methionine Metabolism: 15, 6
- Tyrosine, Tryptophan, and Phenylalanine Metabolism: 14, 12
- Reactions with no subsystem: 12, 9
- Threonine and Lysine Metabolism: 11, 9
- Pentose phosphate pathway: 10, 7
- Carbohydrates and related molecules: 9, 6
- Histidine metabolism: 9, 12
- Glycine and Serine Metabolism: 9, 9
- Membrane Metabolism: 9, 0
- Citric Acid Cycle: 8, 7
- Pyruvate metabolism: 7, 10
- Nucleotides and nucleic acids: 7, 3
- Alanine and Aspartate Metabolism: 6, 6
- Amino acids and related molecules: 6, 3
- Methylglyoxal Metabolism: 5, 4
- Cysteine Metabolism: 5, 5
- Folate Metabolism: 5, 4
- PHAs Metabolism: 4, 0
- Lipids: 4, 0
- Pyrimidine metabolism: 4, 3
- Aromatic Compounds Degradation, B Ketoadipate pathway: 4, 1
- NAD Metabolism: 4, 2
- Starch metabolism: 3, 2
- ATP-driven transport: 3, 8
- Oxidative Phosphorylation: 3, 3
- Folate biosynthesis: 3, 0
- Glutamate metabolism: 3, 2
- Glyoxylate Metabolism: 3, 2
- Transport, Outer Membrane: 2, 1
- Nucleotide Metabolism: 2, 2
- Amino Acid Metabolism: 2, 1
- Aromatic Compound degradation: 2, 0
- Starch and sucrose metabolism: 2, 3
- Purine metabolism: 2, 2
- Polyprenyl Metabolism: 2, 1
- Fatty Acid Metabolism: 2, 0
- Anaplerotic Reactions: 2, 2
- Mannitol Metabolism: 2, 0
- Vitamins and Cofactor Biosynthesis: 2, 1
- Biomass and maintenance functions: 2, 3
- Pentose and glucuronate interconversions: 2, 0
- 2PG transport: 1, 0
- Pyruvate Met: 1, 1
- Nucleotides: 1, 1
- IMP Biosynthesis: 1, 1
- Sulfur metabolism: 1, 0
- Fatty acid synthesis: 1, 0
- Fructose and mannose metabolism: 1, 1
- Putative Transporters: 1, 0
- Glycerolipid metabolism: 1, 1
- Glycogen Metabolism: 1, 1
- Glyoxylate and dicarboxylate metabolism: 1, 0
- Glutathione metabolism: 1, 1
- Butanoate metabolism: 1, 0
- Glycine, serine, alanine, and threonine metabolism: 1, 1
- ICIT transport: 1, 0
- Murein Recycling: 1, 1
- Laminarine Metabolism: 1, 1
- Photosynthesis: 1, 1
- Nicotinate and nicotinamide metabolism: 1, 1
- Nitrite metabolism: 1, 1
- Nitrogen metabolism: 1, 0
- Propanoate metabolism: 1, 0
- Central Metabolism: 1, 1
- Raffinose Metabolism: 1, 2
- Alternate Carbon source: 1, 1
- Alanine, aspartate and glutamate metabolism: 1, 0
- Cofactor and Prosthetic Group Metabolism: 1, 2
- Valine, leucine, and isoleucine metabolism: 1, 1
- Tryptophan metabolism: 1, 2

Biomass reaction Biomass reaction: 0.000215957 10-Formyltetrahydrofolate + 0.497466 L-Alanine + 0.000215957 S-Adenosyl-L-methionine + 0.286451 L-Arginine + 0.233442 L-Asparagine + 0.233442 L-Aspartate + 52.4155 ATP + 0.00504062 Calcium + 0.00504062 Chloride + 0.000557809 Coenzyme A + 9.68419e-05 Co2+ + 0.129292 CTP + 0.000686609 Cu2+ + 0.0886878 L-Cysteine + 0.0253397 DATP + 0.0261638 DCTP + 0.0261638 DGTP + 0.0253397 DTTP + 0.000215957 Flavin adenine dinucleotide oxidized + 0.00650293 Fe2+ + 0.00756142 Fe3+ + 0.254849 L-Glutamine + 0.254849 L-Glutamate + 0.59329 Glycine + 0.208303 GTP + 47.0666 H2O + 0.0917461 L-Histidine + 0.281354 L-Isoleucine + 0.189029 Potassium + 0.436303 L-Leucine + 0.332324 L-Lysine + 0.148832 L-Methionine + 0.00840103 Magnesium + 0.000215957 5,10-Methylenetetrahydrofolate + 0.000669178 Mn2+ + 9.68419e-05 Menaquinol 8 + 0.00177318 Nicotinamide adenine dinucleotide + 0.000432883 Nicotinamide adenine dinucleotide phosphate + 0.179414 L-Phenylalanine + 0.214074 L-Proline + 0.000215957 Pyridoxal 5'-phosphate + 0.000215957 Riboflavin + 0.208977 L-Serine + 0.004201 Sulfate + 0.000215957 5,6,7,8-Tetrahydrofolate + 0.000215957 Thiamine diphosphate + 0.245675 L-Threonine + 0.0550478 L-Tryptophan + 0.133541 L-Tyrosine + 0.0968419 Undecaprenyl-diphospho-N-acetylmuramoyl-(N-acetylglucosamine)-L-ala-D-glu-meso-2,6-diaminopimeloyl-D-ala-D-ala + 0.139553 UTP + 0.409798 L-Valine + 0.000330231 Zinc => 52.2462 ADP + 52.2462 H+ + 52.242 Phosphate + 0.749462 Diphosphate